A KEGG organism pathway
Organism: Rhizobium etli bv. phaseoli IE4803 (Prokaryotes > Bacteria > Alphaproteobacteria > Rhizobium)
Derived from the reference map by orthology, which does not show that the pathway is active here.

[Reactions]
* Cephalosporin C => Deacetylcephalosporin C. Cephalosporin C + H2O <=> Deacetylcephalosporin C + Acetate (R03062, EC 3.1.1.41). Catalysed by cephalosporin-C deacetylase: IE4803_CH02646.
* Penicillin => Penicilloic acid. Penicillin + H2O <=> Penicilloic acid (R06363, EC 3.5.2.6). Catalysed by beta-lactamase class A: blaP (IE4803_CH01248).

Name of this pathway: Penicillin and cephalosporin biosynthesis - Rhizobium etli bv. phaseoli IE4803
KEGG pathway rep00311
Class: Metabolism > Biosynthesis of other secondary metabolites
